I49 (AGStecher/OMM12-Resource): linoleate biosynthesis II (animals)
Organism: Limosilactobacillus reuteri
33 reactions and 1 gene.

1. Butanoate:CoA ligase (AMP-forming), EC 6.2.1.2, 6.2.1.3
   ATP + CoA + Butyrate => PPi + H+ + AMP + Butyryl-CoA  (cytosol)
   Genes: QQR14803_1

2. Palmitate:CoA ligase (AMP-forming), EC 6.2.1.2, 6.2.1.3
   ATP + CoA + Palmitate => PPi + H+ + AMP + Palmitoyl-CoA  (cytosol)
   Genes: QQR14803_1

3. FACOAL140(ISO), EC 6.2.1.2, 6.2.1.3
   ATP + CoA + fa1 => PPi + AMP + fa1coa  (cytosol)
   Genes: QQR14803_1

4. FACOAL150(anteiso), EC 6.2.1.2, 6.2.1.3
   ATP + CoA + fa4 => PPi + AMP + fa4coa  (cytosol)
   Genes: QQR14803_1

5. FACOAL150(ISO), EC 6.2.1.2, 6.2.1.3
   ATP + CoA + fa3 => PPi + AMP + fa3coa  (cytosol)
   Genes: QQR14803_1

6. FACOAL160(ISO), EC 6.2.1.2, 6.2.1.3
   ATP + CoA + fa6 => PPi + AMP + fa6coa  (cytosol)
   Genes: QQR14803_1

7. FACOAL170(anteiso), EC 6.2.1.2, 6.2.1.3
   ATP + CoA + fa12 => PPi + AMP + fa12coa  (cytosol)
   Genes: QQR14803_1

8. FACOAL170(ISO), EC 6.2.1.2, 6.2.1.3
   ATP + CoA + fa11 => PPi + AMP + fa11coa  (cytosol)
   Genes: QQR14803_1

9. acyl-coenzyme A ligase, EC 6.2.1.2, 6.2.1.3
   ATP + CoA + Myristic acid => PPi + H+ + AMP + Myristoyl-CoA  (cytosol)
   Genes: QQR14803_1

10. fatty-acid-CoA ligase (decanoate transport via vectoral Co-A coupling), EC 6.2.1.2, 6.2.1.3
   ATP [cytosol] + CoA [cytosol] + H+ [extracellular space] + Decanoate [extracellular space] => PPi [cytosol] + 2 H+ [cytosol] + AMP [cytosol] + Decanoyl-CoA [cytosol]
   Genes: QQR14803_1

11. fatty-acid-CoA ligase (dodecanoate transport via vectoral Co-A coupling), EC 6.2.1.2, 6.2.1.3
   ATP [cytosol] + CoA [cytosol] + H+ [extracellular space] + ddca [extracellular space] => PPi [cytosol] + 2 H+ [cytosol] + AMP [cytosol] + Lauroyl-CoA [cytosol]
   Genes: QQR14803_1

12. fatty-acid-CoA ligase (tetradecanoate transport via vectoral Co-A coupling), EC 6.2.1.2, 6.2.1.3
   ATP [cytosol] + CoA [cytosol] + H+ [extracellular space] + Myristic acid [extracellular space] => PPi [cytosol] + 2 H+ [cytosol] + AMP [cytosol] + Myristoyl-CoA [cytosol]
   Genes: QQR14803_1

13. fatty-acid-CoA ligase (tetradecenoate transport via vectoral Co-A coupling), EC 6.2.1.2, 6.2.1.3
   ATP [cytosol] + CoA [cytosol] + H+ [extracellular space] + tetradecenoate [extracellular space] => PPi [cytosol] + H+ [cytosol] + AMP [cytosol] + Tetradecenoyl-CoA [cytosol]
   Genes: QQR14803_1

14. fatty-acid-CoA ligase (hexadecanoate transport via vectoral Co-A coupling), EC 6.2.1.2, 6.2.1.3
   ATP [cytosol] + CoA [cytosol] + H+ [extracellular space] + Palmitate [extracellular space] => PPi [cytosol] + 2 H+ [cytosol] + AMP [cytosol] + Palmitoyl-CoA [cytosol]
   Genes: QQR14803_1

15. fatty-acid-CoA ligase (hexadecenoate transport via vectoral Co-A coupling), EC 6.2.1.2, 6.2.1.3
   ATP [cytosol] + CoA [cytosol] + H+ [extracellular space] + hexadecenoate [extracellular space] => PPi [cytosol] + H+ [cytosol] + AMP [cytosol] + Hexadecenoyl-CoA [cytosol]
   Genes: QQR14803_1

16. fatty-acid-CoA ligase (octadecanoate transport via vectoral Co-A coupling), EC 6.2.1.2, 6.2.1.3
   ATP [cytosol] + CoA [cytosol] + H+ [extracellular space] + ocdca [extracellular space] => PPi [cytosol] + 2 H+ [cytosol] + AMP [cytosol] + strcoa [cytosol]
   Genes: QQR14803_1

17. fatty-acid-CoA ligase (octadecenoate transport via vectoral Co-A coupling), EC 6.2.1.2, 6.2.1.3
   ATP [cytosol] + CoA [cytosol] + H+ [extracellular space] + octadecenoate [extracellular space] => PPi [cytosol] + H+ [cytosol] + AMP [cytosol] + Octadecenoyl-CoA [cytosol]
   Genes: QQR14803_1

18. fatty-acid-CoA ligase (hexanoate transport via vectoral Co-A coupling), EC 6.2.1.2, 6.2.1.3
   ATP [cytosol] + CoA [cytosol] + H+ [extracellular space] + Hexanoate [extracellular space] => PPi [cytosol] + 2 H+ [cytosol] + AMP [cytosol] + Hexanoyl-CoA [cytosol]
   Genes: QQR14803_1

19. fatty-acid-CoA ligase (octanoate transport via vectoral Co-A coupling), EC 6.2.1.2, 6.2.1.3
   ATP [cytosol] + CoA [cytosol] + H+ [extracellular space] + octanoate [extracellular space] => PPi [cytosol] + 2 H+ [cytosol] + AMP [cytosol] + Octanoyl-CoA [cytosol]
   Genes: QQR14803_1

20. octanoyl-CoA ligase, EC 6.2.1.2, 6.2.1.3
   ATP + CoA + octanoate => PPi + H+ + AMP + Octanoyl-CoA  (cytosol)
   Genes: QQR14803_1

21. fatty-acid--CoA ligase (octadecynoate), EC 6.2.1.2, 6.2.1.3
   ATP + CoA + octadecynoate => PPi + AMP + Octadecynoyl-CoA  (cytosol)
   Genes: QQR14803_1

22. acyl-coenzyme A ligase, EC 6.2.1.2, 6.2.1.3
   ATP + CoA + ocdca => PPi + H+ + AMP + strcoa  (cytosol)
   Genes: QQR14803_1

23. acyl-coenzyme A ligase, EC 6.2.1.2, 6.2.1.3
   ATP + CoA + ddca => PPi + H+ + AMP + Lauroyl-CoA  (cytosol)
   Genes: QQR14803_1

24. fatty-acid--CoA ligase (decanoate), peroxisomal, EC 6.2.1.2, 6.2.1.3
   ATP + CoA + Decanoate => PPi + H+ + AMP + Decanoyl-CoA  (cytosol)
   Genes: QQR14803_1

25. fatty-acid--CoA ligase (Iso-C16:1), EC 6.2.1.2, 6.2.1.3
   ATP + CoA + Fatty acid (Iso-C16:1) <=> PPi + H+ + AMP + Iso-C16:1 CoA  (cytosol)
   Genes: QQR14803_1

26. fatty-acid--CoA ligase (anteiso-C17:1), EC 6.2.1.2, 6.2.1.3
   ATP + CoA + Fatty acid (Anteiso-C17:1) <=> PPi + H+ + AMP + Anteiso-C17:1 CoA  (cytosol)
   Genes: QQR14803_1

27. fatty-acid--CoA ligase (Iso-C17:1), EC 6.2.1.2, 6.2.1.3
   ATP + CoA + Fatty acid (Iso-C17:1) <=> PPi + H+ + AMP + Iso-C17:1 CoA  (cytosol)
   Genes: QQR14803_1

28. fatty-acid--CoA ligase (Iso-C14:0), EC 6.2.1.2, 6.2.1.3
   ATP + CoA + fa1 => PPi + AMP + Iso-C14:0 CoA  (cytosol)
   Genes: QQR14803_1

29. fatty-acid--CoA ligase (anteiso-C15:0), EC 6.2.1.2, 6.2.1.3
   ATP + CoA + fa4 => PPi + AMP + Anteiso-C15:0 CoA  (cytosol)
   Genes: QQR14803_1

30. fatty-acid--CoA ligase (Iso-C15:0), EC 6.2.1.2, 6.2.1.3
   ATP + CoA + fa3 => PPi + AMP + Iso-C15:0 CoA  (cytosol)
   Genes: QQR14803_1

31. fatty-acid--CoA ligase (Iso-C16:0), EC 6.2.1.2, 6.2.1.3
   ATP + CoA + fa6 => PPi + AMP + Iso-C16:0 CoA  (cytosol)
   Genes: QQR14803_1

32. fatty-acid--CoA ligase (Iso-C17:0), EC 6.2.1.2, 6.2.1.3
   ATP + CoA + fa11 => PPi + AMP + Iso-C17:0 CoA  (cytosol)
   Genes: QQR14803_1

33. acyl coa transferase (c18:1(c9)), EC 6.2.1.2, 6.2.1.3
   ATP + CoA + Oleate => PPi + H+ + AMP + cis-octadec-9-enoyl-coa  (cytosol)
   Genes: QQR14803_1